Methane metabolism in Helicobacter pylori Hp H 24c
Subsystem of AGORA2 Helicobacter pylori Hp H 24c, a genome-scale metabolic model of Helicobacter pylori Hp H 24c, version 2.01. It holds 3 reactions and 2 genes.
Reactions are grouped by the subsystem they have in other AGORA2 strains.

1. alpha,beta-Dihydroxyethyl-TPP:formaldehyde glycolaldehydetransferase (FALDGAT)
   alpha,beta-Dihydroxyethyl-ThDP + formaldehyde ⇌ glycerone + H+ + Thiamine diphosphate  (cytoplasm)
   Genes: WP_001879099.1

2. D-Xylulose-5-phosphate:formaldehyde glycolaldehydetransferase (X5PGAT)
   formaldehyde + D-xylulose 5-phosphate(2-) ⇌ glycerone + Glyceraldehyde 3-phosphate  (cytoplasm)
   Genes: WP_001879099.1

3. 5,10-Methylenetetrahydromethanopterin: NADP+ Oxidoreductase (MTHMOR)
   5,10-Methylenetetrahydromethanopterin + NADP+ ⇌ 5,10-Methenyl-5,6,7,8-tetrahydromethanopterin + NADPH  (cytoplasm)
   Genes: WP_001169419.1

Genes: WP_001879099.1, WP_001169419.1